One subsystem of KBase model GCF_000013145.1, a genome-scale metabolic model of Ehrlichia chaffeensis str. Arkansas: 10 reactions and 6 genes.
The model file names no subsystems; reactions are grouped by the subsystem or pathway that their identifiers have in BiGG, VMH, KEGG or MetaCyc, so a group may be only a fragment of its pathway.

reaction | equation | compartment | EC | gene rule | PMID
ATP:L-aspartate 4-phosphotransferase | ATP + L-Aspartate <-> ADP + 4-Phospho-L-aspartate | cytosol | 2.7.2.4 | ECH_RS04090 | -
L-Aspartate-4-semialdehyde:NADP+ oxidoreductase (phosphorylating) | NADPH + H+ + 4-Phospho-L-aspartate -> NADP + Phosphate + L-Aspartate4-semialdehyde | cytosol | 1.2.1.11 | ECH_RS00095 | -
L-Homoserine:NAD+ oxidoreductase | NADH + H+ + L-Aspartate4-semialdehyde -> NAD + L-Homoserine | cytosol | 1.1.1.3 | - | -
L-serine ammonia-lyase | NH3 + Pyruvate -> L-Serine | cytosol | 4.2.1.13, 4.3.1.17, 4.3.1.19 | - | -
5,10-Methylenetetrahydrofolate:glycine hydroxymethyltransferase | H2O + Glycine + 5-10-Methylenetetrahydrofolate <-> L-Serine + Tetrahydrofolate | cytosol | 2.1.2.1 | ECH_RS01260 and ECH_RS01360 | -
glycine:oxygen oxidoreductase (deaminating) | H2O + O2 + Glycine -> NH3 + H2O2 + Glyoxalate | cytosol | 1.4.3.19, 1.4.3.2, 1.4.3.3 | ECH_RS01870 | -
Glycine:ferricytochrome-c oxidoreductase (deaminating) | NH3 + Glyoxalate + 2 H+ + 2 Cytochrome c2+ -> H2O + Glycine + 2 Cytochrome c3+ | cytosol | 1.4.2.1 | - | -
Succinyl-CoA:glycine C-succinyl-transferase(decarboxylating) | Glycine + H+ + Succinyl-CoA -> CoA + CO2 + 5-Aminolevulinate | cytosol | 2.3.1.37 | ECH_RS00405 | -
Acetyl-CoA:glycine C-acetyltransferase | Acetyl-CoA + Glycine -> CoA + L-2-Amino-acetoacetate | cytosol | 2.3.1.29 | - | -
L-Threonine:NAD+ oxidoreductase | NADH + H+ + L-2-Amino-acetoacetate -> NAD + L-Threonine | cytosol | 1.1.1.103 | - | -

Genes: ECH_RS04090, ECH_RS01260, ECH_RS01360, ECH_RS01870, ECH_RS00095, ECH_RS00405

Subsystem: Glycine, serine and threonine metabolism